Cardiolipin Biosynthesis CL(18:2(9Z,11Z)/18:1(9Z)/16:1(9Z)/18:2(9Z,12Z)) (SMP0656277)

Organism: Rattus norvegicus
Category: Metabolite Pathway / Metabolic
Propagated by homology from SMP0216492

Summary
Cardiolipin (CL) is an important component of the inner mitochondrial membrane where it constitutes about 20% of the total lipid composition. It is essential for the optimal function of numerous enzymes that are involved in mitochondrial energy metabolism (Wikipedia). Cardiolipin biosynthesis occurs mainly in the mitochondria, but there also exists an alternative synthesis route for CDP-diacylglycerol that takes place in the endoplasmic reticulum. This second route may supplement this pathway. All membrane-localized enzymes are coloured dark green in the image. First, dihydroxyacetone phosphate (or glycerone phosphate) from glycolysis is used by the cytosolic enzyme glycerol-3-phosphate dehydrogenase [NAD(+)] to synthesize sn-glycerol 3-phosphate. Second, the mitochondrial outer membrane enzyme glycerol-3-phosphate acyltransferase esterifies an acyl-group to the sn-1 position of sn-glycerol 3-phosphate to form 1-acyl-sn-glycerol 3-phosphate (lysophosphatidic acid or LPA). Third, the enzyme 1-acyl-sn-glycerol-3-phosphate acyltransferase converts LPA into phosphatidic acid (PA or 1,2-diacyl-sn-glycerol 3-phosphate) by esterifying an acyl-group to the sn-2 position of the glycerol backbone. PA is then transferred to the inner mitochondrial membrane to continue cardiolipin synthesis. Fourth, magnesium-dependent phosphatidate cytidylyltransferase catalyzes the conversion of PA into CDP-diacylglycerol. Fifth, CDP-diacylglycerol--glycerol-3-phosphate 3-phosphatidyltransferase synthesizes phosphatidylglycerophosphate (PGP). Sixth, phosphatidylglycerophosphatase and protein-tyrosine phosphatase dephosphorylates PGP to form phosphatidylglycerol (PG). Last, cardiolipin synthase catalyzes the synthesis of cardiolipin by transferring a phosphatidyl group from a second CDP-diacylglycerol to PG. It requires a divalent metal cation cofactor.

References
PMID 15057822, PMID 22673903, PMID 15489334, PMID 15632090